Micrococcus_SEED_model (itsamit/GCM): Porphyrin and chlorophyll metabolism
Organism: Micrococcus luteus
21 reactions and 9 genes.
The model file names no subsystems; reactions are grouped by the subsystem or pathway that their identifiers have in BiGG, VMH, KEGG or MetaCyc, so a group may be only a fragment of its pathway.

1. Uroporphyrinogen I carboxy-lyase, EC 4.1.1.37
   4 H+ + UroporphyrinogenI <-> 4 CO2 + CoproporphyrinogenI  (cytosol_0)
   Genes: fig|6666666.1000594.peg.1757

2. 5 aminolevulinate hydro lyase adding 5 aminolevulinate and cyclizing porphobilinogen forming, EC 4.2.1.24
   2 5-Aminolevulinate -> 2 H2O + H+ + Porphobilinogen  (cytosol_0)
   Genes: fig|6666666.1000594.peg.1766

3. porphobilinogen 4 2 carboxyethyl 3 carboxymethylpyrrol 2 ylmethyltransferase hydrolysing, EC 2.5.1.61, 4.3.1.8
   H2O + 4 Porphobilinogen -> 4 NH3 + Hydroxymethylbilane  (cytosol_0)
   Genes: fig|6666666.1000594.peg.1761

4. Hydroxymethylbilane hydro-lyase(cyclizing), EC 4.2.1.75
   Hydroxymethylbilane <-> H2O + UroporphyrinogenIII  (cytosol_0)
   Genes: fig|6666666.1000594.peg.1762 or fig|6666666.1000594.peg.1865

5. Uroporphyrinogen-III carboxy-lyase, EC 4.1.1.37
   4 H+ + UroporphyrinogenIII <-> 4 CO2 + CoproporphyrinogenIII  (cytosol_0)
   Genes: fig|6666666.1000594.peg.1757

6. Coproporphyrinogen:oxygen oxidoreductase(decarboxylating), EC 1.3.3.3
   CoproporphyrinogenIII + O2 + 2 H+ -> 2 H2O + 2 CO2 + ProtoporphyrinogenIX  (cytosol_0)
   Genes: unknown gene

7. Protoporphyrinogen-IX:oxygen oxidoreductase, EC 1.3.3.4
   3 O2 + 2 ProtoporphyrinogenIX <-> 6 H2O + 2 Protoporphyrin  (cytosol_0)
   Genes: fig|6666666.1000594.peg.1758

8. protoheme ferro lyase protoporphyrin forming, EC 4.99.1.1
   Protoporphyrin + Fe2+ -> 2 H+ + Heme  (cytosol_0)
   Genes: unknown gene

9. precorrin-8X methylmutase, EC 5.4.1.2, 5.4.99.60
   2 H+ + Cobalt-precorrin <-> Cobyrinate  (cytosol_0)
   Genes: fig|6666666.1000594.peg.764

10. Precorrin 8X 11,12-methylmutase, EC 5.4.1.2, 5.4.99.61
   3 H+ + Precorrin <-> Hydrogenobyrinate  (cytosol_0)
   Genes: fig|6666666.1000594.peg.764

11. Nicotinate nucleotide dimethylbenzimidazole phospho D ribosyltransferase, EC 2.4.2.21
   Nicotinate + Dimethylbenzimidazole -> Niacin + alpha-Ribazole + H+  (cytosol_0)
   Genes: unknown gene

12. alpha-ribazole 5-phosphate phosphatase, EC 3.1.3.73
   alpha-Ribazole + H2O -> alpha-Ribazole + Phosphate  (cytosol_0)
   Genes: unknown gene

13. Adenosylcobalamin 5'-phosphate synthase, EC 2.7.8.26
   Adenosylcobinamide-GDP + alpha-Ribazole -> Calomide + GMP + H+  (cytosol_0)
   Genes: unknown gene

14. Fe(II):oxygen oxidoreductase, EC 1.16.3.1
   4 fe3 + 2 H2O -> O2 + 4 H+ + 4 Fe2+  (cytosol_0)
   Genes: unknown gene

15. S-Adenosyl-L-methionine:uroporphyrin-III C-methyltransferase, EC 4.99.1.4
   Fe2+ + Sirohydrochlorin -> Siroheme + 2 H+  (cytosol_0)
   Genes: unknown gene

16. ATP:cobinamide Cobeta-adenosyltransferase, EC 2.5.1.17
   H+ + Cobinamide + ATP -> Adenosyl + Triphosphate  (cytosol_0)
   Genes: unknown gene

17. Adenosyl cobinamide kinase, EC 2.7.1.156
   ATP + Adenosyl -> Adenosyl cobinamide phosphate + ADP + H+  (cytosol_0)
   Genes: unknown gene

18. Adenosyl cobinamide phosphate guanyltransferase, EC 2.7.7.62
   GTP + Adenosyl cobinamide phosphate -> H+ + Adenosylcobinamide-GDP + PPi  (cytosol_0)
   Genes: unknown gene

19. S-Adenosyl-L-methionine:uroporphyrin-III C-methyltransferase, EC 1.3.1.76
   Precorrin + NAD -> 2 H+ + NADH + Sirohydrochlorin  (cytosol_0)
   Genes: unknown gene

20. L-Glutamate:tRNA(Glu) ligase (AMP-forming), EC 6.1.1.17, 6.1.1.24
   ATP + L-Glutamate + tRNA-Glu -> PPi + AMP + H+ + L-Glutamyl-tRNA-Glu  (cytosol_0)
   Genes: fig|6666666.1000594.peg.2428

21. L glutamate semialdehyde NADP plus oxidoreductaseL glutamyl tRNAGlu forming, EC 1.2.1.70
   NADPH + H+ + L-Glutamyl-tRNA-Glu <-> NADP + L-Glutamate1-semialdehyde + tRNA-Glu  (cytosol_0)
   Genes: fig|6666666.1000594.peg.1756

Genes: fig|6666666.1000594.peg.1757, fig|6666666.1000594.peg.1761, fig|6666666.1000594.peg.1762, fig|6666666.1000594.peg.1865, fig|6666666.1000594.peg.2428, fig|6666666.1000594.peg.1766, fig|6666666.1000594.peg.764, fig|6666666.1000594.peg.1758, fig|6666666.1000594.peg.1756